One subsystem of AGORA2 Acinetobacter baumannii ABNIH26, a genome-scale metabolic model of Acinetobacter baumannii ABNIH26, version 2.01: 4 reactions and 2 genes.

1. salicylate,NADH:oxygen oxidoreductase, EC 1.14.13.1
   4-Hydroxymethylsalicylate + 2 proton + Nicotinamide adenine dinucleotide - reduced + O2 => 4-Hydroxymethylcatechol + Carbon dioxide + Water + Nicotinamide adenine dinucleotide  (cytosol)
   Genes: ABNIH26_RS36805

2. salicylate,NADH:oxygen oxidoreductase, EC 1.14.13.1
   2 proton + m-Cresotic acid + Nicotinamide adenine dinucleotide - reduced + O2 => 4-Methylcatechol + Carbon dioxide + Water + Nicotinamide adenine dinucleotide  (cytosol)
   Genes: ABNIH26_RS36805

3. Acetyl-CoA:acetoacetyl-CoA transferase, alpha subunit (EC 2.8.3.8), EC 2.8.3.-
   Naphthyl-2-methyl-succinic acid + Succinyl-CoA <=> Naphthyl-2-methyl-succinyl-CoA + Succinate  (cytosol)
   Genes: unknown gene and ABNIH26_RS25690

4. salicylate,NADH:oxygen oxidoreductase, EC 1.14.13.1
   3-Methylsalicylate + 2 proton + Nicotinamide adenine dinucleotide - reduced + O2 => 3-Methylcatechol + Carbon dioxide + Water + Nicotinamide adenine dinucleotide  (cytosol)
   Genes: ABNIH26_RS36805

Genes: ABNIH26_RS36805, ABNIH26_RS25690

Subsystem: Naphthalene degradation